Tyrosine metabolism in Saccharomyces cerevisiae S288C
Subsystem of The Consensus Genome-Scale Metabolic Model of Yeast (hongzhonglu/digital_cell_course), a genome-scale metabolic model of Saccharomyces cerevisiae S288C. It holds 10 reactions and 7 genes.

reaction | equation | compartment | EC | gene rule | PMID
aldehyde dehydrogenase (tryptophol, NAD) | H+ + indol-3-ylacetaldehyde + NADH -> NAD + tryptophol | cytoplasm | 1.1.1.-, 1.1.1.1, 1.1.1.284 | ADH5 or SFA1 or ADH1 | 12702265
aldehyde dehydrogenase (tryptophol, NAD) | H+ + indol-3-ylacetaldehyde + NADH -> NAD + tryptophol | mitochondrion | 1.1.1.1 | ADH4 or ADH3 | 12499363
formaldehyde dehydrogenase | formaldehyde + glutathione + NAD -> H+ + NADH + S-formylglutathione | cytoplasm | 1.1.1.-, 1.1.1.1, 1.1.1.284 | SFA1 | -
tyrosine transaminase | 3-(4-hydroxyphenyl)pyruvate + L-glutamate <-> 2-oxoglutarate + L-tyrosine | cytoplasm | 2.6.1.39, 2.6.1.57 | ARO8 | 9491082, 9491083
tyrosine transaminase | 3-(4-hydroxyphenyl)pyruvate + L-glutamate -> 2-oxoglutarate + L-tyrosine | peroxisome | 2.6.1.1 | AAT2 | -
acid phosphatase / phosphotransferase | H2O + O(4)-phospho-L-tyrosine -> L-tyrosine + phosphate | cytoplasm | - | - | -
4-Hydroxyphenylpyruvate:oxygen oxidoreductase (hydroxylating,decarboxylating) | 3-(4-hydroxyphenyl)pyruvate + oxygen -> CO2 + homogentisate | cytoplasm | 1.13.11.27 | - | -
Homogentisate:oxygen 1,2-oxidoreductase (decyclizing) | oxygen + homogentisate -> H+ + 4-maleylacetoacetate | cytoplasm | 1.13.11.5 | - | -
4-Maleylacetoacetate cis-trans-isomerase | 4-maleylacetoacetate -> 4-fumarylacetoacetate | cytoplasm | 5.2.1.2 | - | -
4-fumarylacetoacetate fumarylhydrolase | H2O + 4-fumarylacetoacetate -> fumarate + H+ + acetoacetate | cytoplasm | 3.7.1.2 | - | -